modelPtHT (jdtibochab/sensitivityAnalysis): Triacylglycerol biosynthesis (part 2 of 12)
Organism: Phaeodactylum tricornutum CCAP 1055/1
1121 reactions and 6 genes.

97. Phospholipid: diacylglycerol acyltransferase (16:0/16:0/18:3(6Z,9Z,12Z)) (PLDAGAT_PALM_PALM_GLNA_PC_4_c)
   1,2-Diacyl-sn-glycerol (dihexadecanoyl, n-C16:0) + Phosphatidylcholine(18:0/18:3(6Z,9Z,12Z)) → 1-18:0-2-lysophosphatidylcholine + Triacylglycerol (16:0/16:0/18:3(6Z,9Z,12Z))  (cytosol)
   Genes: PHATRDRAFT_49702

98. Phospholipid: diacylglycerol acyltransferase (16:0/16:0/18:3(6Z,9Z,12Z)) (PLDAGAT_PALM_PALM_GLNA_PC_5_c)
   1,2-Diacyl-sn-glycerol (dihexadecanoyl, n-C16:0) + Phosphatidylcholine(18:2(9Z,12Z)/18:3(6Z,9Z,12Z)) → 1-18:2(9Z,12Z)-2-lysophosphatidylcholine + Triacylglycerol (16:0/16:0/18:3(6Z,9Z,12Z))  (cytosol)
   Genes: PHATRDRAFT_49702

99. Phospholipid: diacylglycerol acyltransferase (16:0/16:0/18:3(6Z,9Z,12Z)) (PLDAGAT_PALM_PALM_GLNA_PC_6_c)
   1,2-Diacyl-sn-glycerol (dihexadecanoyl, n-C16:0) + Phosphatidylcholine(18:1(9Z)/18:3(6Z,9Z,12Z)) → 1-18:1(9Z)-2-lysophosphatidylcholine + Triacylglycerol (16:0/16:0/18:3(6Z,9Z,12Z))  (cytosol)
   Genes: PHATRDRAFT_49702

100. Phospholipid: diacylglycerol acyltransferase (16:0/16:0/18:3(6Z,9Z,12Z)) (PLDAGAT_PALM_PALM_GLNA_PC_7_c)
   1,2-Diacyl-sn-glycerol (dihexadecanoyl, n-C16:0) + Phosphatidylcholine(20:5(5Z,8Z,11Z,14Z,17Z)/18:3(6Z,9Z,12Z)) → 1-20:5(5Z,8Z,11Z,14Z,17Z)-2-lysophosphatidylcholine + Triacylglycerol (16:0/16:0/18:3(6Z,9Z,12Z))  (cytosol)
   Genes: PHATRDRAFT_49702

101. Phospholipid: diacylglycerol acyltransferase (16:0/16:0/18:3(6Z,9Z,12Z)) (PLDAGAT_PALM_PALM_GLNA_PC_8_c)
   1,2-Diacyl-sn-glycerol (dihexadecanoyl, n-C16:0) + Phosphatidylcholine(22:6(4Z,7Z,10Z,13Z,16Z,19Z)/18:3(6Z,9Z,12Z)) → 1-22:6(4Z,7Z,10Z,13Z,16Z,19Z)-2-lysophosphatidylcholine + Triacylglycerol (16:0/16:0/18:3(6Z,9Z,12Z))  (cytosol)
   Genes: PHATRDRAFT_49702

102. Phospholipid: diacylglycerol acyltransferase (16:0/16:0/18:3(6Z,9Z,12Z)) (PLDAGAT_PALM_PALM_GLNA_PE_9_c)
   1,2-Diacyl-sn-glycerol (dihexadecanoyl, n-C16:0) + Phosphatidylethanolamine(14:0/18:3(6Z,9Z,12Z)) → 1-Acyl-sn-glycero-3-phosphoethanolamine (n-C14:0) + Triacylglycerol (16:0/16:0/18:3(6Z,9Z,12Z))  (cytosol)
   Genes: PHATRDRAFT_49702

103. Phospholipid: diacylglycerol acyltransferase (16:0/16:0/18:3(6Z,9Z,12Z)) (PLDAGAT_PALM_PALM_GLNA_PE_10_c)
   1,2-Diacyl-sn-glycerol (dihexadecanoyl, n-C16:0) + Phosphatidylethanolamine(16:0/18:3(6Z,9Z,12Z)) → 1-Acyl-sn-glycero-3-phosphoethanolamine (n-C16:0) + Triacylglycerol (16:0/16:0/18:3(6Z,9Z,12Z))  (cytosol)
   Genes: PHATRDRAFT_49702

104. Phospholipid: diacylglycerol acyltransferase (16:0/16:0/18:3(6Z,9Z,12Z)) (PLDAGAT_PALM_PALM_GLNA_PE_11_c)
   1,2-Diacyl-sn-glycerol (dihexadecanoyl, n-C16:0) + Phosphatidylethanolamine(16:1(9Z)/18:3(6Z,9Z,12Z)) → 1-Acyl-sn-glycero-3-phosphoethanolamine (n-C16:1) + Triacylglycerol (16:0/16:0/18:3(6Z,9Z,12Z))  (cytosol)
   Genes: PHATRDRAFT_49702

105. Phospholipid: diacylglycerol acyltransferase (16:0/16:0/18:3(6Z,9Z,12Z)) (PLDAGAT_PALM_PALM_GLNA_PE_12_c)
   1,2-Diacyl-sn-glycerol (dihexadecanoyl, n-C16:0) + Phosphatidylethanolamine(18:0/18:3(6Z,9Z,12Z)) → 1-Acyl-sn-glycero-3-phosphoethanolamine (n-C18:0) + Triacylglycerol (16:0/16:0/18:3(6Z,9Z,12Z))  (cytosol)
   Genes: PHATRDRAFT_49702

106. Phospholipid: diacylglycerol acyltransferase (16:0/16:0/18:3(6Z,9Z,12Z)) (PLDAGAT_PALM_PALM_GLNA_PE_13_c)
   1,2-Diacyl-sn-glycerol (dihexadecanoyl, n-C16:0) + Phosphatidylethanolamine(18:2(9Z,12Z)/18:3(6Z,9Z,12Z)) → 1-18:2(9Z,12Z)-2-lysophosphatidylethanolamine + Triacylglycerol (16:0/16:0/18:3(6Z,9Z,12Z))  (cytosol)
   Genes: PHATRDRAFT_49702

107. Phospholipid: diacylglycerol acyltransferase (16:0/16:0/18:3(6Z,9Z,12Z)) (PLDAGAT_PALM_PALM_GLNA_PE_14_c)
   1,2-Diacyl-sn-glycerol (dihexadecanoyl, n-C16:0) + Phosphatidylethanolamine(18:1(9Z)/18:3(6Z,9Z,12Z)) → 1-Acyl-sn-glycero-3-phosphoethanolamine (n-C18:1) + Triacylglycerol (16:0/16:0/18:3(6Z,9Z,12Z))  (cytosol)
   Genes: PHATRDRAFT_49702

108. Phospholipid: diacylglycerol acyltransferase (16:0/16:0/18:3(6Z,9Z,12Z)) (PLDAGAT_PALM_PALM_GLNA_PE_15_c)
   1,2-Diacyl-sn-glycerol (dihexadecanoyl, n-C16:0) + Phosphatidylethanolamine(20:5(5Z,8Z,11Z,14Z,17Z)/18:3(6Z,9Z,12Z)) → 1-20:5(5Z,8Z,11Z,14Z,17Z)-2-lysophosphatidylethanolamine + Triacylglycerol (16:0/16:0/18:3(6Z,9Z,12Z))  (cytosol)
   Genes: PHATRDRAFT_49702

109. Phospholipid: diacylglycerol acyltransferase (16:0/16:0/18:3(6Z,9Z,12Z)) (PLDAGAT_PALM_PALM_GLNA_PE_16_c)
   1,2-Diacyl-sn-glycerol (dihexadecanoyl, n-C16:0) + Phosphatidylethanolamine(22:6(4Z,7Z,10Z,13Z,16Z,19Z)/18:3(6Z,9Z,12Z)) → 1-22:6(4Z,7Z,10Z,13Z,16Z,19Z)-2-lysophosphatidylethanolamine + Triacylglycerol (16:0/16:0/18:3(6Z,9Z,12Z))  (cytosol)
   Genes: PHATRDRAFT_49702

110. Phospholipid: diacylglycerol acyltransferase (14:0/20:4(5Z,8Z,11Z,14Z)/16:1(9Z)) (PLDAGAT_MYRS_ARA_HDE_PC_1_c)
   Phosphatidylcholine(14:0/16:1(9Z)) + 1,2-Diacyl-sn-glycerol(14:0/20:4(5Z,8Z,11Z,14Z)) → 1-14:0-2-lysophosphatidylcholine + Triacylglycerol (14:0/20:4(5Z,8Z,11Z,14Z)/16:1(9Z))  (cytosol)
   Genes: PHATRDRAFT_49702

111. Phospholipid: diacylglycerol acyltransferase (14:0/20:4(5Z,8Z,11Z,14Z)/16:1(9Z)) (PLDAGAT_MYRS_ARA_HDE_PC_2_c)
   Phosphatidylcholine(16:0/16:1(9Z)) + 1,2-Diacyl-sn-glycerol(14:0/20:4(5Z,8Z,11Z,14Z)) → 1-16:0-2-lysophosphatidylcholine + Triacylglycerol (14:0/20:4(5Z,8Z,11Z,14Z)/16:1(9Z))  (cytosol)
   Genes: PHATRDRAFT_49702

112. Phospholipid: diacylglycerol acyltransferase (14:0/20:4(5Z,8Z,11Z,14Z)/16:1(9Z)) (PLDAGAT_MYRS_ARA_HDE_PC_3_c)
   Phosphatidylcholine(16:1(9Z)/16:1(9Z)) + 1,2-Diacyl-sn-glycerol(14:0/20:4(5Z,8Z,11Z,14Z)) → 1-16:1(9Z)-2-lysophosphatidylcholine + Triacylglycerol (14:0/20:4(5Z,8Z,11Z,14Z)/16:1(9Z))  (cytosol)
   Genes: PHATRDRAFT_49702

113. Phospholipid: diacylglycerol acyltransferase (14:0/20:4(5Z,8Z,11Z,14Z)/16:1(9Z)) (PLDAGAT_MYRS_ARA_HDE_PC_4_c)
   Phosphatidylcholine(18:0/16:1(9Z)) + 1,2-Diacyl-sn-glycerol(14:0/20:4(5Z,8Z,11Z,14Z)) → 1-18:0-2-lysophosphatidylcholine + Triacylglycerol (14:0/20:4(5Z,8Z,11Z,14Z)/16:1(9Z))  (cytosol)
   Genes: PHATRDRAFT_49702

114. Phospholipid: diacylglycerol acyltransferase (14:0/20:4(5Z,8Z,11Z,14Z)/16:1(9Z)) (PLDAGAT_MYRS_ARA_HDE_PC_5_c)
   Phosphatidylcholine(18:1(9Z)/16:1(9Z)) + 1,2-Diacyl-sn-glycerol(14:0/20:4(5Z,8Z,11Z,14Z)) → 1-18:1(9Z)-2-lysophosphatidylcholine + Triacylglycerol (14:0/20:4(5Z,8Z,11Z,14Z)/16:1(9Z))  (cytosol)
   Genes: PHATRDRAFT_49702

115. Phospholipid: diacylglycerol acyltransferase (14:0/20:4(5Z,8Z,11Z,14Z)/16:1(9Z)) (PLDAGAT_MYRS_ARA_HDE_PC_6_c)
   Phosphatidylcholine(20:5(5Z,8Z,11Z,14Z,17Z)/16:1(9Z)) + 1,2-Diacyl-sn-glycerol(14:0/20:4(5Z,8Z,11Z,14Z)) → 1-20:5(5Z,8Z,11Z,14Z,17Z)-2-lysophosphatidylcholine + Triacylglycerol (14:0/20:4(5Z,8Z,11Z,14Z)/16:1(9Z))  (cytosol)
   Genes: PHATRDRAFT_49702

116. Phospholipid: diacylglycerol acyltransferase (14:0/20:4(5Z,8Z,11Z,14Z)/16:1(9Z)) (PLDAGAT_MYRS_ARA_HDE_PC_7_c)
   Phosphatidylcholine(22:6(4Z,7Z,10Z,13Z,16Z,19Z)/16:1(9Z)) + 1,2-Diacyl-sn-glycerol(14:0/20:4(5Z,8Z,11Z,14Z)) → 1-22:6(4Z,7Z,10Z,13Z,16Z,19Z)-2-lysophosphatidylcholine + Triacylglycerol (14:0/20:4(5Z,8Z,11Z,14Z)/16:1(9Z))  (cytosol)
   Genes: PHATRDRAFT_49702

117. Phospholipid: diacylglycerol acyltransferase (14:0/20:4(5Z,8Z,11Z,14Z)/16:1(9Z)) (PLDAGAT_MYRS_ARA_HDE_PC_8_c)
   Phosphatidylcholine(18:2(9Z,12Z)/16:1(9Z)) + 1,2-Diacyl-sn-glycerol(14:0/20:4(5Z,8Z,11Z,14Z)) → 1-18:2(9Z,12Z)-2-lysophosphatidylcholine + Triacylglycerol (14:0/20:4(5Z,8Z,11Z,14Z)/16:1(9Z))  (cytosol)
   Genes: PHATRDRAFT_49702

118. Phospholipid: diacylglycerol acyltransferase (14:0/20:4(5Z,8Z,11Z,14Z)/16:1(9Z)) (PLDAGAT_MYRS_ARA_HDE_PE_9_c)
   1,2-Diacyl-sn-glycerol(14:0/20:4(5Z,8Z,11Z,14Z)) + Phosphatidylethanolamine(14:0/16:1(9Z)) → 1-Acyl-sn-glycero-3-phosphoethanolamine (n-C14:0) + Triacylglycerol (14:0/20:4(5Z,8Z,11Z,14Z)/16:1(9Z))  (cytosol)
   Genes: PHATRDRAFT_49702

119. Phospholipid: diacylglycerol acyltransferase (14:0/20:4(5Z,8Z,11Z,14Z)/16:1(9Z)) (PLDAGAT_MYRS_ARA_HDE_PE_10_c)
   1,2-Diacyl-sn-glycerol(14:0/20:4(5Z,8Z,11Z,14Z)) + Phosphatidylethanolamine(16:0/16:1(9Z)) → 1-Acyl-sn-glycero-3-phosphoethanolamine (n-C16:0) + Triacylglycerol (14:0/20:4(5Z,8Z,11Z,14Z)/16:1(9Z))  (cytosol)
   Genes: PHATRDRAFT_49702

120. Phospholipid: diacylglycerol acyltransferase (14:0/20:4(5Z,8Z,11Z,14Z)/16:1(9Z)) (PLDAGAT_MYRS_ARA_HDE_PE_11_c)
   1,2-Diacyl-sn-glycerol(14:0/20:4(5Z,8Z,11Z,14Z)) + Phosphatidylethanolamine (dihexadec-9enoyl, n-C16:1) → 1-Acyl-sn-glycero-3-phosphoethanolamine (n-C16:1) + Triacylglycerol (14:0/20:4(5Z,8Z,11Z,14Z)/16:1(9Z))  (cytosol)
   Genes: PHATRDRAFT_49702

121. Phospholipid: diacylglycerol acyltransferase (14:0/20:4(5Z,8Z,11Z,14Z)/16:1(9Z)) (PLDAGAT_MYRS_ARA_HDE_PE_12_c)
   1,2-Diacyl-sn-glycerol(14:0/20:4(5Z,8Z,11Z,14Z)) + Phosphatidylethanolamine(18:0/16:1(9Z)) → 1-Acyl-sn-glycero-3-phosphoethanolamine (n-C18:0) + Triacylglycerol (14:0/20:4(5Z,8Z,11Z,14Z)/16:1(9Z))  (cytosol)
   Genes: PHATRDRAFT_49702

122. Phospholipid: diacylglycerol acyltransferase (14:0/20:4(5Z,8Z,11Z,14Z)/16:1(9Z)) (PLDAGAT_MYRS_ARA_HDE_PE_13_c)
   1,2-Diacyl-sn-glycerol(14:0/20:4(5Z,8Z,11Z,14Z)) + Phosphatidylethanolamine(18:1(9Z)/16:1(9Z)) → 1-Acyl-sn-glycero-3-phosphoethanolamine (n-C18:1) + Triacylglycerol (14:0/20:4(5Z,8Z,11Z,14Z)/16:1(9Z))  (cytosol)
   Genes: PHATRDRAFT_49702

123. Phospholipid: diacylglycerol acyltransferase (14:0/20:4(5Z,8Z,11Z,14Z)/16:1(9Z)) (PLDAGAT_MYRS_ARA_HDE_PE_14_c)
   1,2-Diacyl-sn-glycerol(14:0/20:4(5Z,8Z,11Z,14Z)) + Phosphatidylethanolamine(20:5(5Z,8Z,11Z,14Z,17Z)/16:1(9Z)) → 1-20:5(5Z,8Z,11Z,14Z,17Z)-2-lysophosphatidylethanolamine + Triacylglycerol (14:0/20:4(5Z,8Z,11Z,14Z)/16:1(9Z))  (cytosol)
   Genes: PHATRDRAFT_49702

124. Phospholipid: diacylglycerol acyltransferase (14:0/20:4(5Z,8Z,11Z,14Z)/16:1(9Z)) (PLDAGAT_MYRS_ARA_HDE_PE_15_c)
   1,2-Diacyl-sn-glycerol(14:0/20:4(5Z,8Z,11Z,14Z)) + Phosphatidylethanolamine(22:6(4Z,7Z,10Z,13Z,16Z,19Z)/16:1(9Z)) → 1-22:6(4Z,7Z,10Z,13Z,16Z,19Z)-2-lysophosphatidylethanolamine + Triacylglycerol (14:0/20:4(5Z,8Z,11Z,14Z)/16:1(9Z))  (cytosol)
   Genes: PHATRDRAFT_49702

125. Phospholipid: diacylglycerol acyltransferase (14:0/20:4(5Z,8Z,11Z,14Z)/16:1(9Z)) (PLDAGAT_MYRS_ARA_HDE_PE_16_c)
   1,2-Diacyl-sn-glycerol(14:0/20:4(5Z,8Z,11Z,14Z)) + Phosphatidylethanolamine(18:2(9Z,12Z)/16:1(9Z)) → 1-18:2(9Z,12Z)-2-lysophosphatidylethanolamine + Triacylglycerol (14:0/20:4(5Z,8Z,11Z,14Z)/16:1(9Z))  (cytosol)
   Genes: PHATRDRAFT_49702

126. Phospholipid: diacylglycerol acyltransferase (18:1(9Z)/16:1(9Z)/18:1(9Z)) (PLDAGAT_OLE_HDE_OLE_PC_1_c)
   1,2-Diacyl-sn-glycerol (1-(9Z)-octadecenoyl,2-(9Z)-hexadecenoyl, 18:1(9Z)/16:1(9Z)) + Phosphatidylcholine(14:0/18:1(9Z)) → 1-14:0-2-lysophosphatidylcholine + Triacylglycerol (18:1(9Z)/16:1(9Z)/18:1(9Z))  (cytosol)
   Genes: PHATRDRAFT_49702

127. Phospholipid: diacylglycerol acyltransferase (18:1(9Z)/16:1(9Z)/18:1(9Z)) (PLDAGAT_OLE_HDE_OLE_PC_2_c)
   1,2-Diacyl-sn-glycerol (1-(9Z)-octadecenoyl,2-(9Z)-hexadecenoyl, 18:1(9Z)/16:1(9Z)) + Phosphatidylcholine(16:0/18:1(9Z)) → 1-16:0-2-lysophosphatidylcholine + Triacylglycerol (18:1(9Z)/16:1(9Z)/18:1(9Z))  (cytosol)
   Genes: PHATRDRAFT_49702

128. Phospholipid: diacylglycerol acyltransferase (18:1(9Z)/16:1(9Z)/18:1(9Z)) (PLDAGAT_OLE_HDE_OLE_PC_3_c)
   1,2-Diacyl-sn-glycerol (1-(9Z)-octadecenoyl,2-(9Z)-hexadecenoyl, 18:1(9Z)/16:1(9Z)) + Phosphatidylcholine(16:1(9Z)/18:1(9Z)) → 1-16:1(9Z)-2-lysophosphatidylcholine + Triacylglycerol (18:1(9Z)/16:1(9Z)/18:1(9Z))  (cytosol)
   Genes: PHATRDRAFT_49702

129. Phospholipid: diacylglycerol acyltransferase (18:1(9Z)/16:1(9Z)/18:1(9Z)) (PLDAGAT_OLE_HDE_OLE_PC_4_c)
   1,2-Diacyl-sn-glycerol (1-(9Z)-octadecenoyl,2-(9Z)-hexadecenoyl, 18:1(9Z)/16:1(9Z)) + Phosphatidylcholine(18:0/18:1(9Z)) → 1-18:0-2-lysophosphatidylcholine + Triacylglycerol (18:1(9Z)/16:1(9Z)/18:1(9Z))  (cytosol)
   Genes: PHATRDRAFT_49702

130. Phospholipid: diacylglycerol acyltransferase (18:1(9Z)/16:1(9Z)/18:1(9Z)) (PLDAGAT_OLE_HDE_OLE_PC_5_c)
   1,2-Diacyl-sn-glycerol (1-(9Z)-octadecenoyl,2-(9Z)-hexadecenoyl, 18:1(9Z)/16:1(9Z)) + Phosphatidylcholine(18:1(9Z)/18:1(9Z)) → 1-18:1(9Z)-2-lysophosphatidylcholine + Triacylglycerol (18:1(9Z)/16:1(9Z)/18:1(9Z))  (cytosol)
   Genes: PHATRDRAFT_49702

131. Phospholipid: diacylglycerol acyltransferase (18:1(9Z)/16:1(9Z)/18:1(9Z)) (PLDAGAT_OLE_HDE_OLE_PC_6_c)
   1,2-Diacyl-sn-glycerol (1-(9Z)-octadecenoyl,2-(9Z)-hexadecenoyl, 18:1(9Z)/16:1(9Z)) + Phosphatidylcholine(20:5(5Z,8Z,11Z,14Z,17Z)/18:1(9Z)) → 1-20:5(5Z,8Z,11Z,14Z,17Z)-2-lysophosphatidylcholine + Triacylglycerol (18:1(9Z)/16:1(9Z)/18:1(9Z))  (cytosol)
   Genes: PHATRDRAFT_49702

132. Phospholipid: diacylglycerol acyltransferase (18:1(9Z)/16:1(9Z)/18:1(9Z)) (PLDAGAT_OLE_HDE_OLE_PC_7_c)
   1,2-Diacyl-sn-glycerol (1-(9Z)-octadecenoyl,2-(9Z)-hexadecenoyl, 18:1(9Z)/16:1(9Z)) + Phosphatidylcholine(22:6(4Z,7Z,10Z,13Z,16Z,19Z)/18:1(9Z)) → 1-22:6(4Z,7Z,10Z,13Z,16Z,19Z)-2-lysophosphatidylcholine + Triacylglycerol (18:1(9Z)/16:1(9Z)/18:1(9Z))  (cytosol)
   Genes: PHATRDRAFT_49702

133. Phospholipid: diacylglycerol acyltransferase (18:1(9Z)/16:1(9Z)/18:1(9Z)) (PLDAGAT_OLE_HDE_OLE_PC_8_c)
   1,2-Diacyl-sn-glycerol (1-(9Z)-octadecenoyl,2-(9Z)-hexadecenoyl, 18:1(9Z)/16:1(9Z)) + Phosphatidylcholine(18:2(9Z,12Z)/18:1(9Z)) → 1-18:2(9Z,12Z)-2-lysophosphatidylcholine + Triacylglycerol (18:1(9Z)/16:1(9Z)/18:1(9Z))  (cytosol)
   Genes: PHATRDRAFT_49702

134. Phospholipid: diacylglycerol acyltransferase (18:1(9Z)/16:1(9Z)/18:1(9Z)) (PLDAGAT_OLE_HDE_OLE_PE_9_c)
   1,2-Diacyl-sn-glycerol (1-(9Z)-octadecenoyl,2-(9Z)-hexadecenoyl, 18:1(9Z)/16:1(9Z)) + Phosphatidylethanolamine(14:0/18:1(9Z)) → 1-Acyl-sn-glycero-3-phosphoethanolamine (n-C14:0) + Triacylglycerol (18:1(9Z)/16:1(9Z)/18:1(9Z))  (cytosol)
   Genes: PHATRDRAFT_49702

135. Phospholipid: diacylglycerol acyltransferase (18:1(9Z)/16:1(9Z)/18:1(9Z)) (PLDAGAT_OLE_HDE_OLE_PE_10_c)
   1,2-Diacyl-sn-glycerol (1-(9Z)-octadecenoyl,2-(9Z)-hexadecenoyl, 18:1(9Z)/16:1(9Z)) + Phosphatidylethanolamine(16:0/18:1(9Z)) → 1-Acyl-sn-glycero-3-phosphoethanolamine (n-C16:0) + Triacylglycerol (18:1(9Z)/16:1(9Z)/18:1(9Z))  (cytosol)
   Genes: PHATRDRAFT_49702

136. Phospholipid: diacylglycerol acyltransferase (18:1(9Z)/16:1(9Z)/18:1(9Z)) (PLDAGAT_OLE_HDE_OLE_PE_11_c)
   1,2-Diacyl-sn-glycerol (1-(9Z)-octadecenoyl,2-(9Z)-hexadecenoyl, 18:1(9Z)/16:1(9Z)) + Phosphatidylethanolamine(16:1(9Z)/18:1(9Z)) → 1-Acyl-sn-glycero-3-phosphoethanolamine (n-C16:1) + Triacylglycerol (18:1(9Z)/16:1(9Z)/18:1(9Z))  (cytosol)
   Genes: PHATRDRAFT_49702

137. Phospholipid: diacylglycerol acyltransferase (18:1(9Z)/16:1(9Z)/18:1(9Z)) (PLDAGAT_OLE_HDE_OLE_PE_12_c)
   1,2-Diacyl-sn-glycerol (1-(9Z)-octadecenoyl,2-(9Z)-hexadecenoyl, 18:1(9Z)/16:1(9Z)) + Phosphatidylethanolamine (18:0/18:1(9Z)) → 1-Acyl-sn-glycero-3-phosphoethanolamine (n-C18:0) + Triacylglycerol (18:1(9Z)/16:1(9Z)/18:1(9Z))  (cytosol)
   Genes: PHATRDRAFT_49702

138. Phospholipid: diacylglycerol acyltransferase (18:1(9Z)/16:1(9Z)/18:1(9Z)) (PLDAGAT_OLE_HDE_OLE_PE_13_c)
   1,2-Diacyl-sn-glycerol (1-(9Z)-octadecenoyl,2-(9Z)-hexadecenoyl, 18:1(9Z)/16:1(9Z)) + Phosphatidylethanolamine(18:1(9Z)/18:1(9Z)) → 1-Acyl-sn-glycero-3-phosphoethanolamine (n-C18:1) + Triacylglycerol (18:1(9Z)/16:1(9Z)/18:1(9Z))  (cytosol)
   Genes: PHATRDRAFT_49702

139. Phospholipid: diacylglycerol acyltransferase (18:1(9Z)/16:1(9Z)/18:1(9Z)) (PLDAGAT_OLE_HDE_OLE_PE_14_c)
   1,2-Diacyl-sn-glycerol (1-(9Z)-octadecenoyl,2-(9Z)-hexadecenoyl, 18:1(9Z)/16:1(9Z)) + Phosphatidylethanolamine(20:5(5Z,8Z,11Z,14Z,17Z)/18:1(9Z)) → 1-20:5(5Z,8Z,11Z,14Z,17Z)-2-lysophosphatidylethanolamine + Triacylglycerol (18:1(9Z)/16:1(9Z)/18:1(9Z))  (cytosol)
   Genes: PHATRDRAFT_49702

140. Phospholipid: diacylglycerol acyltransferase (18:1(9Z)/16:1(9Z)/18:1(9Z)) (PLDAGAT_OLE_HDE_OLE_PE_15_c)
   1,2-Diacyl-sn-glycerol (1-(9Z)-octadecenoyl,2-(9Z)-hexadecenoyl, 18:1(9Z)/16:1(9Z)) + Phosphatidylethanolamine(22:6(4Z,7Z,10Z,13Z,16Z,19Z)/18:1(9Z)) → 1-22:6(4Z,7Z,10Z,13Z,16Z,19Z)-2-lysophosphatidylethanolamine + Triacylglycerol (18:1(9Z)/16:1(9Z)/18:1(9Z))  (cytosol)
   Genes: PHATRDRAFT_49702

141. Phospholipid: diacylglycerol acyltransferase (18:1(9Z)/16:1(9Z)/18:1(9Z)) (PLDAGAT_OLE_HDE_OLE_PE_16_c)
   1,2-Diacyl-sn-glycerol (1-(9Z)-octadecenoyl,2-(9Z)-hexadecenoyl, 18:1(9Z)/16:1(9Z)) + Phosphatidylethanolamine(18:2(9Z,12Z)/18:1(9Z)) → 1-18:2(9Z,12Z)-2-lysophosphatidylethanolamine + Triacylglycerol (18:1(9Z)/16:1(9Z)/18:1(9Z))  (cytosol)
   Genes: PHATRDRAFT_49702

142. Phospholipid: diacylglycerol acyltransferase (18:1(9Z)/16:0/16:0) (PLDAGAT_OLE_PALM_PALM_PC_1_c)
   1,2-Diacyl-sn-glycerol (1-(9Z)-octadecenoyl,2-hexadecanoyl, 18:1(9Z)/16:0) + Phosphatidylcholine(14:0/16:0) → 1-14:0-2-lysophosphatidylcholine + Triacylglycerol (18:1(9Z)/16:0/16:0)  (cytosol)
   Genes: PHATRDRAFT_49702

143. Phospholipid: diacylglycerol acyltransferase (18:1(9Z)/16:0/16:0) (PLDAGAT_OLE_PALM_PALM_PC_2_c)
   1,2-Diacyl-sn-glycerol (1-(9Z)-octadecenoyl,2-hexadecanoyl, 18:1(9Z)/16:0) + Phosphatidylcholine(16:0/16:0) → 1-16:0-2-lysophosphatidylcholine + Triacylglycerol (18:1(9Z)/16:0/16:0)  (cytosol)
   Genes: PHATRDRAFT_49702

144. Phospholipid: diacylglycerol acyltransferase (18:1(9Z)/16:0/16:0) (PLDAGAT_OLE_PALM_PALM_PC_3_c)
   1,2-Diacyl-sn-glycerol (1-(9Z)-octadecenoyl,2-hexadecanoyl, 18:1(9Z)/16:0) + Phosphatidylcholine(16:1(9Z)/16:0) → 1-16:1(9Z)-2-lysophosphatidylcholine + Triacylglycerol (18:1(9Z)/16:0/16:0)  (cytosol)
   Genes: PHATRDRAFT_49702

145. Phospholipid: diacylglycerol acyltransferase (18:1(9Z)/16:0/16:0) (PLDAGAT_OLE_PALM_PALM_PC_4_c)
   1,2-Diacyl-sn-glycerol (1-(9Z)-octadecenoyl,2-hexadecanoyl, 18:1(9Z)/16:0) + Phosphatidylcholine(18:0/16:0) → 1-18:0-2-lysophosphatidylcholine + Triacylglycerol (18:1(9Z)/16:0/16:0)  (cytosol)
   Genes: PHATRDRAFT_49702

146. Phospholipid: diacylglycerol acyltransferase (18:1(9Z)/16:0/16:0) (PLDAGAT_OLE_PALM_PALM_PC_5_c)
   1,2-Diacyl-sn-glycerol (1-(9Z)-octadecenoyl,2-hexadecanoyl, 18:1(9Z)/16:0) + Phosphatidylcholine(18:1(9Z)/16:0) → 1-18:1(9Z)-2-lysophosphatidylcholine + Triacylglycerol (18:1(9Z)/16:0/16:0)  (cytosol)
   Genes: PHATRDRAFT_49702

147. Phospholipid: diacylglycerol acyltransferase (18:1(9Z)/16:0/16:0) (PLDAGAT_OLE_PALM_PALM_PC_6_c)
   1,2-Diacyl-sn-glycerol (1-(9Z)-octadecenoyl,2-hexadecanoyl, 18:1(9Z)/16:0) + Phosphatidylcholine(20:5(5Z,8Z,11Z,14Z,17Z)/16:0) → 1-20:5(5Z,8Z,11Z,14Z,17Z)-2-lysophosphatidylcholine + Triacylglycerol (18:1(9Z)/16:0/16:0)  (cytosol)
   Genes: PHATRDRAFT_49702

148. Phospholipid: diacylglycerol acyltransferase (18:1(9Z)/16:0/16:0) (PLDAGAT_OLE_PALM_PALM_PC_7_c)
   1,2-Diacyl-sn-glycerol (1-(9Z)-octadecenoyl,2-hexadecanoyl, 18:1(9Z)/16:0) + Phosphatidylcholine(22:6(4Z,7Z,10Z,13Z,16Z,19Z)/16:0) → 1-22:6(4Z,7Z,10Z,13Z,16Z,19Z)-2-lysophosphatidylcholine + Triacylglycerol (18:1(9Z)/16:0/16:0)  (cytosol)
   Genes: PHATRDRAFT_49702

149. Phospholipid: diacylglycerol acyltransferase (18:1(9Z)/16:0/16:0) (PLDAGAT_OLE_PALM_PALM_PC_8_c)
   1,2-Diacyl-sn-glycerol (1-(9Z)-octadecenoyl,2-hexadecanoyl, 18:1(9Z)/16:0) + Phosphatidylcholine(18:2(9Z,12Z)/16:0) → 1-18:2(9Z,12Z)-2-lysophosphatidylcholine + Triacylglycerol (18:1(9Z)/16:0/16:0)  (cytosol)
   Genes: PHATRDRAFT_49702

150. Phospholipid: diacylglycerol acyltransferase (18:1(9Z)/16:0/16:0) (PLDAGAT_OLE_PALM_PALM_PE_9_c)
   1,2-Diacyl-sn-glycerol (1-(9Z)-octadecenoyl,2-hexadecanoyl, 18:1(9Z)/16:0) + Phosphatidylethanolamine(14:0/16:0) → 1-Acyl-sn-glycero-3-phosphoethanolamine (n-C14:0) + Triacylglycerol (18:1(9Z)/16:0/16:0)  (cytosol)
   Genes: PHATRDRAFT_49702

151. Phospholipid: diacylglycerol acyltransferase (18:1(9Z)/16:0/16:0) (PLDAGAT_OLE_PALM_PALM_PE_10_c)
   1,2-Diacyl-sn-glycerol (1-(9Z)-octadecenoyl,2-hexadecanoyl, 18:1(9Z)/16:0) + Phosphatidylethanolamine (dihexadecanoyl, n-C16:0) → 1-Acyl-sn-glycero-3-phosphoethanolamine (n-C16:0) + Triacylglycerol (18:1(9Z)/16:0/16:0)  (cytosol)
   Genes: PHATRDRAFT_49702

152. Phospholipid: diacylglycerol acyltransferase (18:1(9Z)/16:0/16:0) (PLDAGAT_OLE_PALM_PALM_PE_11_c)
   1,2-Diacyl-sn-glycerol (1-(9Z)-octadecenoyl,2-hexadecanoyl, 18:1(9Z)/16:0) + Phosphatidylethanolamine(16:1(9Z)/16:0) → 1-Acyl-sn-glycero-3-phosphoethanolamine (n-C16:1) + Triacylglycerol (18:1(9Z)/16:0/16:0)  (cytosol)
   Genes: PHATRDRAFT_49702

153. Phospholipid: diacylglycerol acyltransferase (18:1(9Z)/16:0/16:0) (PLDAGAT_OLE_PALM_PALM_PE_12_c)
   1,2-Diacyl-sn-glycerol (1-(9Z)-octadecenoyl,2-hexadecanoyl, 18:1(9Z)/16:0) + Phosphatidylethanolamine(18:0/16:0) → 1-Acyl-sn-glycero-3-phosphoethanolamine (n-C18:0) + Triacylglycerol (18:1(9Z)/16:0/16:0)  (cytosol)
   Genes: PHATRDRAFT_49702

154. Phospholipid: diacylglycerol acyltransferase (18:1(9Z)/16:0/16:0) (PLDAGAT_OLE_PALM_PALM_PE_13_c)
   1,2-Diacyl-sn-glycerol (1-(9Z)-octadecenoyl,2-hexadecanoyl, 18:1(9Z)/16:0) + Phosphatidylethanolamine(18:1(9Z)/16:0) → 1-Acyl-sn-glycero-3-phosphoethanolamine (n-C18:1) + Triacylglycerol (18:1(9Z)/16:0/16:0)  (cytosol)
   Genes: PHATRDRAFT_49702

155. Phospholipid: diacylglycerol acyltransferase (18:1(9Z)/16:0/16:0) (PLDAGAT_OLE_PALM_PALM_PE_14_c)
   1,2-Diacyl-sn-glycerol (1-(9Z)-octadecenoyl,2-hexadecanoyl, 18:1(9Z)/16:0) + Phosphatidylethanolamine(20:5(5Z,8Z,11Z,14Z,17Z)/16:0) → 1-20:5(5Z,8Z,11Z,14Z,17Z)-2-lysophosphatidylethanolamine + Triacylglycerol (18:1(9Z)/16:0/16:0)  (cytosol)
   Genes: PHATRDRAFT_49702

156. Phospholipid: diacylglycerol acyltransferase (18:1(9Z)/16:0/16:0) (PLDAGAT_OLE_PALM_PALM_PE_15_c)
   1,2-Diacyl-sn-glycerol (1-(9Z)-octadecenoyl,2-hexadecanoyl, 18:1(9Z)/16:0) + Phosphatidylethanolamine(22:6(4Z,7Z,10Z,13Z,16Z,19Z)/16:0) → 1-22:6(4Z,7Z,10Z,13Z,16Z,19Z)-2-lysophosphatidylethanolamine + Triacylglycerol (18:1(9Z)/16:0/16:0)  (cytosol)
   Genes: PHATRDRAFT_49702

157. Phospholipid: diacylglycerol acyltransferase (18:1(9Z)/16:0/16:0) (PLDAGAT_OLE_PALM_PALM_PE_16_c)
   1,2-Diacyl-sn-glycerol (1-(9Z)-octadecenoyl,2-hexadecanoyl, 18:1(9Z)/16:0) + Phosphatidylethanolamine(18:2(9Z,12Z)/16:0) → 1-18:2(9Z,12Z)-2-lysophosphatidylethanolamine + Triacylglycerol (18:1(9Z)/16:0/16:0)  (cytosol)
   Genes: PHATRDRAFT_49702

158. Phospholipid: diacylglycerol acyltransferase (16:0/20:4(5Z,8Z,11Z,14Z)/16:0) (PLDAGAT_PALM_ARA_PALM_PC_1_c)
   Phosphatidylcholine(14:0/16:0) + 1,2-Diacyl-sn-glycerol(16:0/20:4(5Z,8Z,11Z,14Z)) → 1-14:0-2-lysophosphatidylcholine + Triacylglycerol (16:0/20:4(5Z,8Z,11Z,14Z)/16:0)  (cytosol)
   Genes: PHATRDRAFT_49702

159. Phospholipid: diacylglycerol acyltransferase (16:0/20:4(5Z,8Z,11Z,14Z)/16:0) (PLDAGAT_PALM_ARA_PALM_PC_2_c)
   Phosphatidylcholine(16:0/16:0) + 1,2-Diacyl-sn-glycerol(16:0/20:4(5Z,8Z,11Z,14Z)) → 1-16:0-2-lysophosphatidylcholine + Triacylglycerol (16:0/20:4(5Z,8Z,11Z,14Z)/16:0)  (cytosol)
   Genes: PHATRDRAFT_49702

160. Phospholipid: diacylglycerol acyltransferase (16:0/20:4(5Z,8Z,11Z,14Z)/16:0) (PLDAGAT_PALM_ARA_PALM_PC_3_c)
   Phosphatidylcholine(16:1(9Z)/16:0) + 1,2-Diacyl-sn-glycerol(16:0/20:4(5Z,8Z,11Z,14Z)) → 1-16:1(9Z)-2-lysophosphatidylcholine + Triacylglycerol (16:0/20:4(5Z,8Z,11Z,14Z)/16:0)  (cytosol)
   Genes: PHATRDRAFT_49702

161. Phospholipid: diacylglycerol acyltransferase (16:0/20:4(5Z,8Z,11Z,14Z)/16:0) (PLDAGAT_PALM_ARA_PALM_PC_4_c)
   Phosphatidylcholine(18:0/16:0) + 1,2-Diacyl-sn-glycerol(16:0/20:4(5Z,8Z,11Z,14Z)) → 1-18:0-2-lysophosphatidylcholine + Triacylglycerol (16:0/20:4(5Z,8Z,11Z,14Z)/16:0)  (cytosol)
   Genes: PHATRDRAFT_49702

162. Phospholipid: diacylglycerol acyltransferase (16:0/20:4(5Z,8Z,11Z,14Z)/16:0) (PLDAGAT_PALM_ARA_PALM_PC_5_c)
   Phosphatidylcholine(18:1(9Z)/16:0) + 1,2-Diacyl-sn-glycerol(16:0/20:4(5Z,8Z,11Z,14Z)) → 1-18:1(9Z)-2-lysophosphatidylcholine + Triacylglycerol (16:0/20:4(5Z,8Z,11Z,14Z)/16:0)  (cytosol)
   Genes: PHATRDRAFT_49702

163. Phospholipid: diacylglycerol acyltransferase (16:0/20:4(5Z,8Z,11Z,14Z)/16:0) (PLDAGAT_PALM_ARA_PALM_PC_6_c)
   Phosphatidylcholine(20:5(5Z,8Z,11Z,14Z,17Z)/16:0) + 1,2-Diacyl-sn-glycerol(16:0/20:4(5Z,8Z,11Z,14Z)) → 1-20:5(5Z,8Z,11Z,14Z,17Z)-2-lysophosphatidylcholine + Triacylglycerol (16:0/20:4(5Z,8Z,11Z,14Z)/16:0)  (cytosol)
   Genes: PHATRDRAFT_49702

164. Phospholipid: diacylglycerol acyltransferase (16:0/20:4(5Z,8Z,11Z,14Z)/16:0) (PLDAGAT_PALM_ARA_PALM_PC_7_c)
   Phosphatidylcholine(22:6(4Z,7Z,10Z,13Z,16Z,19Z)/16:0) + 1,2-Diacyl-sn-glycerol(16:0/20:4(5Z,8Z,11Z,14Z)) → 1-22:6(4Z,7Z,10Z,13Z,16Z,19Z)-2-lysophosphatidylcholine + Triacylglycerol (16:0/20:4(5Z,8Z,11Z,14Z)/16:0)  (cytosol)
   Genes: PHATRDRAFT_49702

165. Phospholipid: diacylglycerol acyltransferase (16:0/20:4(5Z,8Z,11Z,14Z)/16:0) (PLDAGAT_PALM_ARA_PALM_PC_8_c)
   Phosphatidylcholine(18:2(9Z,12Z)/16:0) + 1,2-Diacyl-sn-glycerol(16:0/20:4(5Z,8Z,11Z,14Z)) → 1-18:2(9Z,12Z)-2-lysophosphatidylcholine + Triacylglycerol (16:0/20:4(5Z,8Z,11Z,14Z)/16:0)  (cytosol)
   Genes: PHATRDRAFT_49702

166. Phospholipid: diacylglycerol acyltransferase (16:0/20:4(5Z,8Z,11Z,14Z)/16:0) (PLDAGAT_PALM_ARA_PALM_PE_9_c)
   1,2-Diacyl-sn-glycerol(16:0/20:4(5Z,8Z,11Z,14Z)) + Phosphatidylethanolamine(14:0/16:0) → 1-Acyl-sn-glycero-3-phosphoethanolamine (n-C14:0) + Triacylglycerol (16:0/20:4(5Z,8Z,11Z,14Z)/16:0)  (cytosol)
   Genes: PHATRDRAFT_49702

167. Phospholipid: diacylglycerol acyltransferase (16:0/20:4(5Z,8Z,11Z,14Z)/16:0) (PLDAGAT_PALM_ARA_PALM_PE_10_c)
   1,2-Diacyl-sn-glycerol(16:0/20:4(5Z,8Z,11Z,14Z)) + Phosphatidylethanolamine (dihexadecanoyl, n-C16:0) → 1-Acyl-sn-glycero-3-phosphoethanolamine (n-C16:0) + Triacylglycerol (16:0/20:4(5Z,8Z,11Z,14Z)/16:0)  (cytosol)
   Genes: PHATRDRAFT_49702

168. Phospholipid: diacylglycerol acyltransferase (16:0/20:4(5Z,8Z,11Z,14Z)/16:0) (PLDAGAT_PALM_ARA_PALM_PE_11_c)
   1,2-Diacyl-sn-glycerol(16:0/20:4(5Z,8Z,11Z,14Z)) + Phosphatidylethanolamine(16:1(9Z)/16:0) → 1-Acyl-sn-glycero-3-phosphoethanolamine (n-C16:1) + Triacylglycerol (16:0/20:4(5Z,8Z,11Z,14Z)/16:0)  (cytosol)
   Genes: PHATRDRAFT_49702

169. Phospholipid: diacylglycerol acyltransferase (16:0/20:4(5Z,8Z,11Z,14Z)/16:0) (PLDAGAT_PALM_ARA_PALM_PE_12_c)
   1,2-Diacyl-sn-glycerol(16:0/20:4(5Z,8Z,11Z,14Z)) + Phosphatidylethanolamine(18:0/16:0) → 1-Acyl-sn-glycero-3-phosphoethanolamine (n-C18:0) + Triacylglycerol (16:0/20:4(5Z,8Z,11Z,14Z)/16:0)  (cytosol)
   Genes: PHATRDRAFT_49702

170. Phospholipid: diacylglycerol acyltransferase (16:0/20:4(5Z,8Z,11Z,14Z)/16:0) (PLDAGAT_PALM_ARA_PALM_PE_13_c)
   1,2-Diacyl-sn-glycerol(16:0/20:4(5Z,8Z,11Z,14Z)) + Phosphatidylethanolamine(18:1(9Z)/16:0) → 1-Acyl-sn-glycero-3-phosphoethanolamine (n-C18:1) + Triacylglycerol (16:0/20:4(5Z,8Z,11Z,14Z)/16:0)  (cytosol)
   Genes: PHATRDRAFT_49702

171. Phospholipid: diacylglycerol acyltransferase (16:0/20:4(5Z,8Z,11Z,14Z)/16:0) (PLDAGAT_PALM_ARA_PALM_PE_14_c)
   1,2-Diacyl-sn-glycerol(16:0/20:4(5Z,8Z,11Z,14Z)) + Phosphatidylethanolamine(20:5(5Z,8Z,11Z,14Z,17Z)/16:0) → 1-20:5(5Z,8Z,11Z,14Z,17Z)-2-lysophosphatidylethanolamine + Triacylglycerol (16:0/20:4(5Z,8Z,11Z,14Z)/16:0)  (cytosol)
   Genes: PHATRDRAFT_49702

172. Phospholipid: diacylglycerol acyltransferase (16:0/20:4(5Z,8Z,11Z,14Z)/16:0) (PLDAGAT_PALM_ARA_PALM_PE_15_c)
   1,2-Diacyl-sn-glycerol(16:0/20:4(5Z,8Z,11Z,14Z)) + Phosphatidylethanolamine(22:6(4Z,7Z,10Z,13Z,16Z,19Z)/16:0) → 1-22:6(4Z,7Z,10Z,13Z,16Z,19Z)-2-lysophosphatidylethanolamine + Triacylglycerol (16:0/20:4(5Z,8Z,11Z,14Z)/16:0)  (cytosol)
   Genes: PHATRDRAFT_49702

173. Phospholipid: diacylglycerol acyltransferase (16:0/20:4(5Z,8Z,11Z,14Z)/16:0) (PLDAGAT_PALM_ARA_PALM_PE_16_c)
   1,2-Diacyl-sn-glycerol(16:0/20:4(5Z,8Z,11Z,14Z)) + Phosphatidylethanolamine(18:2(9Z,12Z)/16:0) → 1-18:2(9Z,12Z)-2-lysophosphatidylethanolamine + Triacylglycerol (16:0/20:4(5Z,8Z,11Z,14Z)/16:0)  (cytosol)
   Genes: PHATRDRAFT_49702

174. Phospholipid: diacylglycerol acyltransferase (16:1(9Z)/14:0/18:2(9Z,12Z)) (PLDAGAT_HDE_MYRS_LNA_PC_1_c)
   1,2-Diacyl-sn-glycerol(16:1(9Z)/14:0) + Phosphatidylcholine(14:0/18:2(9Z,12Z)) → 1-14:0-2-lysophosphatidylcholine + Triacylglycerol (16:1(9Z)/14:0/18:2(9Z,12Z))  (cytosol)
   Genes: PHATRDRAFT_49702

175. Phospholipid: diacylglycerol acyltransferase (16:1(9Z)/14:0/18:2(9Z,12Z)) (PLDAGAT_HDE_MYRS_LNA_PC_2_c)
   1,2-Diacyl-sn-glycerol(16:1(9Z)/14:0) + Phosphatidylcholine(16:0/18:2(9Z,12Z)) → 1-16:0-2-lysophosphatidylcholine + Triacylglycerol (16:1(9Z)/14:0/18:2(9Z,12Z))  (cytosol)
   Genes: PHATRDRAFT_49702

176. Phospholipid: diacylglycerol acyltransferase (16:1(9Z)/14:0/18:2(9Z,12Z)) (PLDAGAT_HDE_MYRS_LNA_PC_3_c)
   1,2-Diacyl-sn-glycerol(16:1(9Z)/14:0) + Phosphatidylcholine(16:1(9Z)/18:2(9Z,12Z)) → 1-16:1(9Z)-2-lysophosphatidylcholine + Triacylglycerol (16:1(9Z)/14:0/18:2(9Z,12Z))  (cytosol)
   Genes: PHATRDRAFT_49702

177. Phospholipid: diacylglycerol acyltransferase (16:1(9Z)/14:0/18:2(9Z,12Z)) (PLDAGAT_HDE_MYRS_LNA_PC_4_c)
   1,2-Diacyl-sn-glycerol(16:1(9Z)/14:0) + Phosphatidylcholine(18:0/18:2(9Z,12Z)) → 1-18:0-2-lysophosphatidylcholine + Triacylglycerol (16:1(9Z)/14:0/18:2(9Z,12Z))  (cytosol)
   Genes: PHATRDRAFT_49702

178. Phospholipid: diacylglycerol acyltransferase (16:1(9Z)/14:0/18:2(9Z,12Z)) (PLDAGAT_HDE_MYRS_LNA_PC_5_c)
   1,2-Diacyl-sn-glycerol(16:1(9Z)/14:0) + Phosphatidylcholine(18:2(9Z,12Z)/18:2(9Z,12Z)) → 1-18:2(9Z,12Z)-2-lysophosphatidylcholine + Triacylglycerol (16:1(9Z)/14:0/18:2(9Z,12Z))  (cytosol)
   Genes: PHATRDRAFT_49702

179. Phospholipid: diacylglycerol acyltransferase (16:1(9Z)/14:0/18:2(9Z,12Z)) (PLDAGAT_HDE_MYRS_LNA_PC_6_c)
   1,2-Diacyl-sn-glycerol(16:1(9Z)/14:0) + Phosphatidylcholine(18:1(9Z)/18:2(9Z,12Z)) → 1-18:1(9Z)-2-lysophosphatidylcholine + Triacylglycerol (16:1(9Z)/14:0/18:2(9Z,12Z))  (cytosol)
   Genes: PHATRDRAFT_49702

180. Phospholipid: diacylglycerol acyltransferase (16:1(9Z)/14:0/18:2(9Z,12Z)) (PLDAGAT_HDE_MYRS_LNA_PC_7_c)
   1,2-Diacyl-sn-glycerol(16:1(9Z)/14:0) + Phosphatidylcholine(20:5(5Z,8Z,11Z,14Z,17Z)/18:2(9Z,12Z)) → 1-20:5(5Z,8Z,11Z,14Z,17Z)-2-lysophosphatidylcholine + Triacylglycerol (16:1(9Z)/14:0/18:2(9Z,12Z))  (cytosol)
   Genes: PHATRDRAFT_49702

181. Phospholipid: diacylglycerol acyltransferase (16:1(9Z)/14:0/18:2(9Z,12Z)) (PLDAGAT_HDE_MYRS_LNA_PC_8_c)
   1,2-Diacyl-sn-glycerol(16:1(9Z)/14:0) + Phosphatidylcholine(22:6(4Z,7Z,10Z,13Z,16Z,19Z)/18:2(9Z,12Z)) → 1-22:6(4Z,7Z,10Z,13Z,16Z,19Z)-2-lysophosphatidylcholine + Triacylglycerol (16:1(9Z)/14:0/18:2(9Z,12Z))  (cytosol)
   Genes: PHATRDRAFT_49702

182. Phospholipid: diacylglycerol acyltransferase (16:1(9Z)/14:0/18:2(9Z,12Z)) (PLDAGAT_HDE_MYRS_LNA_PE_9_c)
   1,2-Diacyl-sn-glycerol(16:1(9Z)/14:0) + Phosphatidylethanolamine(14:0/18:2(9Z,12Z)) → 1-Acyl-sn-glycero-3-phosphoethanolamine (n-C14:0) + Triacylglycerol (16:1(9Z)/14:0/18:2(9Z,12Z))  (cytosol)
   Genes: PHATRDRAFT_49702

183. Phospholipid: diacylglycerol acyltransferase (16:1(9Z)/14:0/18:2(9Z,12Z)) (PLDAGAT_HDE_MYRS_LNA_PE_10_c)
   1,2-Diacyl-sn-glycerol(16:1(9Z)/14:0) + Phosphatidylethanolamine(16:0/18:2(9Z,12Z)) → 1-Acyl-sn-glycero-3-phosphoethanolamine (n-C16:0) + Triacylglycerol (16:1(9Z)/14:0/18:2(9Z,12Z))  (cytosol)
   Genes: PHATRDRAFT_49702

184. Phospholipid: diacylglycerol acyltransferase (16:1(9Z)/14:0/18:2(9Z,12Z)) (PLDAGAT_HDE_MYRS_LNA_PE_11_c)
   1,2-Diacyl-sn-glycerol(16:1(9Z)/14:0) + Phosphatidylethanolamine(16:1(9Z)/18:2(9Z,12Z)) → 1-Acyl-sn-glycero-3-phosphoethanolamine (n-C16:1) + Triacylglycerol (16:1(9Z)/14:0/18:2(9Z,12Z))  (cytosol)
   Genes: PHATRDRAFT_49702

185. Phospholipid: diacylglycerol acyltransferase (16:1(9Z)/14:0/18:2(9Z,12Z)) (PLDAGAT_HDE_MYRS_LNA_PE_12_c)
   1,2-Diacyl-sn-glycerol(16:1(9Z)/14:0) + Phosphatidylethanolamine(18:0/18:2(9Z,12Z)) → 1-Acyl-sn-glycero-3-phosphoethanolamine (n-C18:0) + Triacylglycerol (16:1(9Z)/14:0/18:2(9Z,12Z))  (cytosol)
   Genes: PHATRDRAFT_49702

186. Phospholipid: diacylglycerol acyltransferase (16:1(9Z)/14:0/18:2(9Z,12Z)) (PLDAGAT_HDE_MYRS_LNA_PE_13_c)
   1,2-Diacyl-sn-glycerol(16:1(9Z)/14:0) + Phosphatidylethanolamine(18:2(9Z,12Z)/18:2(9Z,12Z)) → 1-18:2(9Z,12Z)-2-lysophosphatidylethanolamine + Triacylglycerol (16:1(9Z)/14:0/18:2(9Z,12Z))  (cytosol)
   Genes: PHATRDRAFT_49702

187. Phospholipid: diacylglycerol acyltransferase (16:1(9Z)/14:0/18:2(9Z,12Z)) (PLDAGAT_HDE_MYRS_LNA_PE_14_c)
   1,2-Diacyl-sn-glycerol(16:1(9Z)/14:0) + Phosphatidylethanolamine(18:1(9Z)/18:2(9Z,12Z)) → 1-Acyl-sn-glycero-3-phosphoethanolamine (n-C18:1) + Triacylglycerol (16:1(9Z)/14:0/18:2(9Z,12Z))  (cytosol)
   Genes: PHATRDRAFT_49702

188. Phospholipid: diacylglycerol acyltransferase (16:1(9Z)/14:0/18:2(9Z,12Z)) (PLDAGAT_HDE_MYRS_LNA_PE_15_c)
   1,2-Diacyl-sn-glycerol(16:1(9Z)/14:0) + Phosphatidylethanolamine(20:5(5Z,8Z,11Z,14Z,17Z)/18:2(9Z,12Z)) → 1-20:5(5Z,8Z,11Z,14Z,17Z)-2-lysophosphatidylethanolamine + Triacylglycerol (16:1(9Z)/14:0/18:2(9Z,12Z))  (cytosol)
   Genes: PHATRDRAFT_49702

189. Phospholipid: diacylglycerol acyltransferase (16:1(9Z)/14:0/18:2(9Z,12Z)) (PLDAGAT_HDE_MYRS_LNA_PE_16_c)
   1,2-Diacyl-sn-glycerol(16:1(9Z)/14:0) + Phosphatidylethanolamine(22:6(4Z,7Z,10Z,13Z,16Z,19Z)/18:2(9Z,12Z)) → 1-22:6(4Z,7Z,10Z,13Z,16Z,19Z)-2-lysophosphatidylethanolamine + Triacylglycerol (16:1(9Z)/14:0/18:2(9Z,12Z))  (cytosol)
   Genes: PHATRDRAFT_49702

190. Phospholipid: diacylglycerol acyltransferase (16:0/16:0/18:2(9Z,12Z)) (PLDAGAT_PALM_PALM_LNA_PC_1_c)
   1,2-Diacyl-sn-glycerol (dihexadecanoyl, n-C16:0) + Phosphatidylcholine(14:0/18:2(9Z,12Z)) → 1-14:0-2-lysophosphatidylcholine + Triacylglycerol (16:0/16:0/18:2(9Z,12Z))  (cytosol)
   Genes: PHATRDRAFT_49702

191. Phospholipid: diacylglycerol acyltransferase (16:0/16:0/18:2(9Z,12Z)) (PLDAGAT_PALM_PALM_LNA_PC_2_c)
   1,2-Diacyl-sn-glycerol (dihexadecanoyl, n-C16:0) + Phosphatidylcholine(16:0/18:2(9Z,12Z)) → 1-16:0-2-lysophosphatidylcholine + Triacylglycerol (16:0/16:0/18:2(9Z,12Z))  (cytosol)
   Genes: PHATRDRAFT_49702

192. Phospholipid: diacylglycerol acyltransferase (16:0/16:0/18:2(9Z,12Z)) (PLDAGAT_PALM_PALM_LNA_PC_3_c)
   1,2-Diacyl-sn-glycerol (dihexadecanoyl, n-C16:0) + Phosphatidylcholine(16:1(9Z)/18:2(9Z,12Z)) → 1-16:1(9Z)-2-lysophosphatidylcholine + Triacylglycerol (16:0/16:0/18:2(9Z,12Z))  (cytosol)
   Genes: PHATRDRAFT_49702

193. Phospholipid: diacylglycerol acyltransferase (16:0/16:0/18:2(9Z,12Z)) (PLDAGAT_PALM_PALM_LNA_PC_4_c)
   1,2-Diacyl-sn-glycerol (dihexadecanoyl, n-C16:0) + Phosphatidylcholine(18:0/18:2(9Z,12Z)) → 1-18:0-2-lysophosphatidylcholine + Triacylglycerol (16:0/16:0/18:2(9Z,12Z))  (cytosol)
   Genes: PHATRDRAFT_49702

194. Phospholipid: diacylglycerol acyltransferase (16:0/16:0/18:2(9Z,12Z)) (PLDAGAT_PALM_PALM_LNA_PC_5_c)
   1,2-Diacyl-sn-glycerol (dihexadecanoyl, n-C16:0) + Phosphatidylcholine(18:2(9Z,12Z)/18:2(9Z,12Z)) → 1-18:2(9Z,12Z)-2-lysophosphatidylcholine + Triacylglycerol (16:0/16:0/18:2(9Z,12Z))  (cytosol)
   Genes: PHATRDRAFT_49702

195. Phospholipid: diacylglycerol acyltransferase (16:0/16:0/18:2(9Z,12Z)) (PLDAGAT_PALM_PALM_LNA_PC_6_c)
   1,2-Diacyl-sn-glycerol (dihexadecanoyl, n-C16:0) + Phosphatidylcholine(18:1(9Z)/18:2(9Z,12Z)) → 1-18:1(9Z)-2-lysophosphatidylcholine + Triacylglycerol (16:0/16:0/18:2(9Z,12Z))  (cytosol)
   Genes: PHATRDRAFT_49702

196. Phospholipid: diacylglycerol acyltransferase (16:0/16:0/18:2(9Z,12Z)) (PLDAGAT_PALM_PALM_LNA_PC_7_c)
   1,2-Diacyl-sn-glycerol (dihexadecanoyl, n-C16:0) + Phosphatidylcholine(20:5(5Z,8Z,11Z,14Z,17Z)/18:2(9Z,12Z)) → 1-20:5(5Z,8Z,11Z,14Z,17Z)-2-lysophosphatidylcholine + Triacylglycerol (16:0/16:0/18:2(9Z,12Z))  (cytosol)
   Genes: PHATRDRAFT_49702

197. Phospholipid: diacylglycerol acyltransferase (16:0/16:0/18:2(9Z,12Z)) (PLDAGAT_PALM_PALM_LNA_PC_8_c)
   1,2-Diacyl-sn-glycerol (dihexadecanoyl, n-C16:0) + Phosphatidylcholine(22:6(4Z,7Z,10Z,13Z,16Z,19Z)/18:2(9Z,12Z)) → 1-22:6(4Z,7Z,10Z,13Z,16Z,19Z)-2-lysophosphatidylcholine + Triacylglycerol (16:0/16:0/18:2(9Z,12Z))  (cytosol)
   Genes: PHATRDRAFT_49702